A KEGG organism pathway
Organism: Hydrogenophaga sp. YM1 (Prokaryotes > Bacteria > Betaproteobacteria > Hydrogenophaga)
Derived from the reference map by orthology, which does not show that the pathway is active here.

[Reactions]
dTDP-glucose => dTDP-4-oxo-6-deoxy-D-glucose. dTDP-glucose <=> dTDP-4-oxo-6-deoxy-D-glucose + H2O (R06513, EC 4.2.1.46). Catalysed by dTDP-glucose 4,6-dehydratase: rfbB (JNX00_01505).
(S)-4-Hydroxymandelate => 4-Hydroxyphenylglyoxylate. (S)-4-Hydroxymandelate + Oxygen <=> 4-Hydroxyphenylglyoxylate + Hydrogen peroxide (R06633, EC 1.1.3.46). Catalysed by 4-hydroxymandelate oxidase: JNX00_02855.

[Compounds on the reference map, across all species]
L-Tyrosine; Malonyl-CoA; dTDP-glucose; 3-(4-Hydroxyphenyl)pyruvate; (S)-4-Hydroxymandelate; 4-Hydroxyphenylglyoxylate; dTDP-3,4-dioxo-2,6-dideoxy-D-glucose; Vancomycin; dTDP-4-oxo-6-deoxy-D-glucose; Chloroeremomycin; 3,5-Dihydroxy-phenylglycine; dTDP-3-amino-2,3,6-trideoxy-4-keto-D-glucose; dTDP-3-amino-2,3,6-trideoxy-C-methyl-D-erythro-hexopyranos-4-ulose; dTDP-L-4-oxovancosamine; dTDP-L-epivancosamine; dTDP-L-vancosamine; L-4-Hydroxyphenylglycine; 3,5-Dihydroxyphenylacetyl-CoA; 3,5-Dihydroxyphenylglyoxylate

This pathway is Biosynthesis of vancomycin group antibiotics - Hydrogenophaga sp. YM1.
KEGG pathway hyy01055
Class: Metabolism > Metabolism of terpenoids and polyketides

[Drugs]
Vancomycin (USP)

[Related pathways]
Phenylalanine, tyrosine and tryptophan biosynthesis; Amino sugar and nucleotide sugar metabolism; Pyruvate metabolism
